iECUMN_1333 (pascalaldo/bigg_models_data): Alternate Carbon source
Organism: an organism or community that the file does not name
4 reactions and 6 genes.

reaction | equation | compartment | EC | gene rule | PMID
D Galactosamine transport via PEPPyr periplasm | Phosphoenolpyruvate [cytosol] + D Galactosamine [periplasm] -> D Galactosamine 6 phosphate [cytosol] + Pyruvate [cytosol] | several | - | ECUMN_3618 and ECUMN_3622 and ECUMN_3623 and ECUMN_3624 | -
N Acetyl D Galactosamine 6 phosphate isomerase | D Galactosamine 6 phosphate + H2O -> D Tagatose 6 phosphate + Ammonium | cytosol | 3.5.99, 5.3.1.- | ECUMN_3625 | -
raffinose hydrolase | Raffinose + H2O -> Melibiose + D-Fructose | periplasm | 3.2.1.26 | ECUMN_2692 | -
D Galactosamine 6 phosphate isomerase | N Acetyl D galactosamine 6 phosphate + H2O -> Ammonium + D Galactosamine 6 phosphate | cytosol | - | ECUMN_3625 | -

Genes: ECUMN_3625, ECUMN_3618, ECUMN_3622, ECUMN_3623, ECUMN_3624, ECUMN_2692